RNA degradation - Rhodococcus sp. BH4
KEGG pathway rhbh03018
Organism: Rhodococcus sp. BH4 (Prokaryotes > Bacteria > Actinomycetota > Rhodococcus)
Genes are placed on KEGG's reference pathway by orthology. The organism may not use every step.
Only part of this genome's gene assignments is listed here.
Class: Genetic Information Processing > Folding, sorting and degradation

The correct processing, quality control and turnover of cellular RNA molecules are critical to many aspects in the expression of genetic information. In eukaryotes, two major pathways of mRNA decay exist and both pathways are initiated by poly(A) shortening of the mRNA. In the 5' to 3' pathway, this is followed by decapping which then permits the 5' to 3' exonucleolytic degradation of transcripts. In the 3' to 5' pathway, the exosome, a large multisubunit complex, plays a key role. The exosome exists in archaeal cells, too. In bacteria, endoribonuclease E, a key enzyme involved in RNA decay and processing, organizes a protein complex called degradosome. RNase E or R interacts with the phosphate-dependent exoribonuclease polynucleotide phosphorylase, DEAD-box helicases, and additional factors in the RNA-degrading complex.

Genes:
  eno (A0W34_20510): enolase 1/2/3 [K01689; EC 4.2.1.11]
  dnaK (A0W34_06635): molecular chaperone DnaK [K04043]
  groEL (A0W34_07525): chaperonin GroEL [K04077; EC 5.6.1.7]
  groEL (A0W34_09545): chaperonin GroEL [K04077; EC 5.6.1.7]
  A0W34_22025: polyphosphate kinase 2 [K22468; EC 2.7.4.34]
